One subsystem of Lactobacillus fermentum MTCC 8711 (Tjmoutinho/Lactobacillus), a genome-scale metabolic model of Limosilactobacillus fermentum MTCC 8711: 6 reactions and 1 gene.
The model file names no subsystems; reactions are grouped by the subsystem or pathway that their identifiers have in BiGG, VMH, KEGG or MetaCyc, so a group may be only a fragment of its pathway.

reaction | equation | compartment | EC | gene rule | PMID
hydroxycinnamoyl-CoA:anthocyanidin 3,5-diglucoside 5-O-glucoside-6'''-O-hydroxycinnamoyltransferase | 4-Coumaroyl-CoA + Pelargonin <-> CoA + Pelargonidin 3-O-beta-D-glucoside 5-O-(6-coumaroyl-beta-D-glucoside) | cytosol | 2.3.1.153 | 1366052_._3_._peg_._627 | -
hydroxycinnamoyl-CoA:anthocyanidin 3,5-diglucoside 5-O-glucoside-6'''-O-hydroxycinnamoyltransferase | Caffeoyl-CoA + Cyanin <-> CoA + Cyanidin 3-glucoside 5-caffeoylglucoside | cytosol | 2.3.1.153 | 1366052_._3_._peg_._627 | -
hydroxycinnamoyl-CoA:anthocyanidin 3,5-diglucoside 5-O-glucoside-6'''-O-hydroxycinnamoyltransferase | Caffeoyl-CoA + Delphin <-> CoA + Delphinidin 3-glucoside 5-caffoyl-glucoside | cytosol | 2.3.1.153 | 1366052_._3_._peg_._627 | -
hydroxycinnamoyl-CoA:anthocyanidin 3,5-diglucoside 5-O-glucoside-6'''-O-hydroxycinnamoyltransferase | 4-Coumaroyl-CoA + Delphin <-> CoA + Delphinidin 3-O-beta-D-glucoside 5-O-(6-coumaroyl-beta-D-glucoside) | cytosol | 2.3.1.153 | 1366052_._3_._peg_._627 | -
hydroxycinnamoyl-CoA:anthocyanidin 3,5-diglucoside 5-O-glucoside-6'''-O-hydroxycinnamoyltransferase | Caffeoyl-CoA + Pelargonin <-> CoA + Pelargonidin 3-glucoside 5-caffeoylglucoside | cytosol | 2.3.1.153 | 1366052_._3_._peg_._627 | -
hydroxycinnamoyl-CoA:anthocyanidin 3,5-diglucoside 5-O-glucoside-6'''-O-hydroxycinnamoyltransferase | 4-Coumaroyl-CoA + Cyanin <-> CoA + Cyanidin 3-O-beta-D-glucoside 5-O-(6-coumaroyl-beta-D-glucoside) | cytosol | 2.3.1.153 | 1366052_._3_._peg_._627 | -

Subsystem: Anthocyanin biosynthesis